Path2Models BMID000000141712: Ubiquinone and other terpenoid-quinone biosynthesis
Organism: Enterococcus faecium (strain Aus0004)
4 reactions and 3 genes.
The model assigns no subsystems; reactions are grouped by the KEGG pathway of their KEGG reaction, so a group may be only a fragment of its pathway. Arrows are two-way because the pipeline did not curate directions.

- H2O + NADP(+) + 2-Polyprenyl-6-hydroxyphenol <-> H(+) + dioxygen + 2-Polyprenylphenol + NADPH in the intracellular. 2-polyprenylphenol,NADPH:oxygen oxidoreductase (6-hydroxylating), encoded by EFAU004_00215.
- H(+) + 4-Hydroxy-3-polyprenylbenzoate <-> CO(2) + 2-Polyprenylphenol in the intracellular. 4-hydroxy-3-polyprenylbenzoate carboxy-lyase (EC 4.1.1.-), encoded by EFAU004_00421 or EFAU004_00422.
- H(+) + 4-hydroxy-3-octaprenylbenzoate <-> CO(2) + 2-octaprenylphenol in the intracellular. 3-octaprenyl-4-hydroxybenzoate carboxy-lyase (EC 4.1.1.-), encoded by EFAU004_00421 or EFAU004_00422.
- 3-(all-trans-octaprenyl)benzene-1,2-diol + H2O + NADP(+) <-> H(+) + 2-octaprenylphenol + dioxygen + NADPH in the intracellular. R04987 (EC 1.14.13.-), encoded by EFAU004_00215.

Genes: EFAU004_00215, EFAU004_00421, EFAU004_00422